One subsystem of Path2Models BMID000000142259, a genome-scale metabolic model of Edwardsiella tarda C07-087: 5 reactions and 12 genes.
The model assigns no subsystems; reactions are grouped by the KEGG pathway of their KEGG reaction, so a group may be only a fragment of its pathway. Arrows are two-way because the pipeline did not curate directions.

reaction | equation | compartment | EC | gene rule | PMID
R03898 | H2O + citraconate(2-) <=> D-erythro-3-methylmalate(2-) | intracellular | 4.2.1.35 | ETAC_02995 or ETAC_03000 or ETAC_09055 or ETAC_09310 or ETAC_09315 | -
(2R,3S)-3-methylmalate:NAD+ oxidoreductase | NADH(2-) + CO(2) + 2-oxobutanoate <=> D-erythro-3-methylmalate(2-) + NAD(+) | intracellular | 1.1.1.85, 1.1.1.n5 | ETAC_03005 | -
(R)-2-Methylmalate hydro-lyase | H2O + citraconate(2-) <=> D-citramalate(2-) | intracellular | 4.2.1.35 | ETAC_02995 or ETAC_03000 or ETAC_09055 or ETAC_09310 or ETAC_09315 | -
pyruvate:pyruvate acetaldehydetransferase (decarboxylating) | H(+) + 2 pyruvate <=> CO(2) + 2-acetyllactate | intracellular | 2.2.1.6, 4.1.3.18 | ETAC_00300 or ETAC_00305 or ETAC_03025 or ETAC_03030 | -
Itaconate:CoA ligase (ADP-forming) | CoA + itaconate(2-) + ATP <=> itaconyl-CoA(5-) + ADP + phosphate | intracellular | 6.2.1.5 | ETAC_12405 or ETAC_12410 | -

Genes: ETAC_02995, ETAC_03000, ETAC_09055, ETAC_09310, ETAC_09315, ETAC_03005, ETAC_00300, ETAC_00305, ETAC_03025, ETAC_03030, ETAC_12405, ETAC_12410

Subsystem: C5-Branched dibasic acid metabolism